One subsystem of 1965664.0 (lanl/friendlyNets), a genome-scale metabolic model of Flavonifractor sp. An9: 111 reactions and 85 genes.
The model file names no subsystems; reactions are grouped by the subsystem or pathway that their identifiers have in BiGG, VMH, KEGG or MetaCyc, so a group may be only a fragment of its pathway.

1. D-galactose transport via ABC system
   Galactose [extracellular space] + H2O [cytosol] + ATP [cytosol] -> Galactose [cytosol] + ADP [cytosol] + Phosphate [cytosol] + H+ [cytosol]
   Genes: WP_087388895.1 or WP_087399807.1 or WP_242959397.1 or WP_087388894.1

2. L-methionine R-oxide transport via ABC system
   L-methionine R-oxide [extracellular space] + H2O [cytosol] + ATP [cytosol] -> L-methionine R-oxide [cytosol] + ADP [cytosol] + Phosphate [cytosol] + H+ [cytosol]
   Genes: WP_087269345.1 and WP_087269342.1

3. Lead (Pb+2) ABC transporter
   Pb [cytosol] + H2O [cytosol] + ATP [cytosol] -> Pb [extracellular space] + ADP [cytosol] + Phosphate [cytosol] + H+ [cytosol]
   Genes: WP_087399755.1 or WP_087399065.1 or WP_087399056.1 or WP_242959182.1 or WP_087398505.1

4. oligopeptide-transporting ATPase, EC 3.6.3.23, 3.A.1.5.-
   L-alanylglycine [extracellular space] + H2O [cytosol] + ATP [cytosol] -> L-alanylglycine [cytosol] + ADP [cytosol] + Phosphate [cytosol] + H+ [cytosol]
   Genes: WP_087399198.1

5. Dipeptide transport via ABC system (ala-thr), EC 3.A.1.5.-
   ala-L-Thr-L [extracellular space] + H2O [cytosol] + ATP [cytosol] -> ala-L-Thr-L [cytosol] + ADP [cytosol] + Phosphate [cytosol] + H+ [cytosol]
   Genes: WP_087399198.1

6. Dipeptide transport via ABC system (ala-glu), EC 3.A.1.5.-
   ala-L-glu-L [extracellular space] + H2O [cytosol] + ATP [cytosol] -> ala-L-glu-L [cytosol] + ADP [cytosol] + Phosphate [cytosol] + H+ [cytosol]
   Genes: WP_087399198.1

7. salicin transport via PEP:Pyr PTS
   Salicin [extracellular space] + Phosphoenolpyruvate [cytosol] <-> Salicin-6P [cytosol] + Pyruvate [cytosol]
   Genes: WP_206407223.1

8. D-glucosamine transport via PEP:Pyr PTS
   GLUM [extracellular space] + Phosphoenolpyruvate [cytosol] <-> D-Glucosamine phosphate [cytosol] + Pyruvate [cytosol]
   Genes: WP_206407223.1

9. D-fructose transport via PEP:Pyr PTS
   D-Fructose [extracellular space] + Phosphoenolpyruvate [cytosol] <-> D-fructose-1-phosphate [cytosol] + Pyruvate [cytosol]
   Genes: WP_087399226.1 or WP_087399226.1 or WP_206407223.1 or WP_087399226.1

10. mannitol transport via PEP:Pyr PTS
   D-Mannitol [extracellular space] + Phosphoenolpyruvate [cytosol] <-> D-mannitol-1-phosphate [cytosol] + Pyruvate [cytosol]
   Genes: WP_206407223.1

11. maltose transport via PEP:Pyr PTS
   Maltose [extracellular space] + Phosphoenolpyruvate [cytosol] <-> maltose-6-phosphate [cytosol] + Pyruvate [cytosol]
   Genes: WP_206407223.1

12. sucrose transport via PEP:Pyr PTS
   Sucrose [extracellular space] + Phosphoenolpyruvate [cytosol] <-> 6-Phosphosucrose [cytosol] + Pyruvate [cytosol]
   Genes: WP_206407223.1

13. Galactitol transport via PEP:Pyr PTS
   Dulcose [extracellular space] + Phosphoenolpyruvate [cytosol] <-> Galactitol 1-phosphate [cytosol] + Pyruvate [cytosol]
   Genes: WP_206407223.1

14. N-Acetyl-D-glucosamine transport via PEP:Pyr PTS
   N-Acetyl-D-glucosamine [extracellular space] + Phosphoenolpyruvate [cytosol] <-> Pyruvate [cytosol] + N-Acetyl-D-glucosamine 6-phosphate [cytosol]
   Genes: WP_206407223.1

15. arbutin transport via PEP:Pyr PTS
   Ursin [extracellular space] + Phosphoenolpyruvate [cytosol] <-> Arbutin-6P [cytosol] + Pyruvate [cytosol]
   Genes: WP_206407223.1

16. D-sorbitol transport via PEP:Pyr PTS (periplasm)
   Sorbitol [extracellular space] + Phosphoenolpyruvate [cytosol] <-> Sorbitol 6-phosphate [cytosol] + Pyruvate [cytosol]
   Genes: WP_206407223.1

17. D-mannose transport via PEP:Pyr PTS
   D-Mannose [extracellular space] + Phosphoenolpyruvate [cytosol] <-> D-mannose-6-phosphate [cytosol] + Pyruvate [cytosol]
   Genes: WP_206407223.1

18. D-glucose transport via PEP:Pyr PTS
   D-Glucose [extracellular space] + Phosphoenolpyruvate [cytosol] <-> D-glucose-6-phosphate [cytosol] + Pyruvate [cytosol]
   Genes: WP_087189431.1 or WP_206407223.1

19. trehalose transport via PEP:Pyr PTS
   TRHL [extracellular space] + Phosphoenolpyruvate [cytosol] <-> Trehalose 6-phosphate [cytosol] + Pyruvate [cytosol]
   Genes: WP_206407223.1

20. Na+/Proline-L symporter
   L-Proline [extracellular space] + Na+ [extracellular space] <-> L-Proline [cytosol] + Na+ [cytosol]
   Genes: WP_087399820.1

21. Cadmium-translocating P-type ATPase, EC 3.6.3.3, 3.6.3.46, 3.A.3.-.-
   Cd2+ [cytosol] + H2O [cytosol] + ATP [cytosol] -> Cd2+ [extracellular space] + ADP [cytosol] + Phosphate [cytosol] + H+ [cytosol]
   Genes: WP_087399755.1 or WP_087399065.1 or WP_087399056.1 or WP_242959182.1 or WP_087398505.1

22. Cob(1)alamin transport via ABC system (periplasm), EC 3.6.3.33
   Cbl [extracellular space] + H2O [cytosol] + ATP [cytosol] -> Cbl [cytosol] + ADP [cytosol] + Phosphate [cytosol] + H+ [cytosol]
   Genes: WP_087399769.1

23. Na+/glutamate symport
   L-Glutamate [extracellular space] + Na+ [extracellular space] <-> L-Glutamate [cytosol] + Na+ [cytosol]
   Genes: WP_087328812.1

24. GLUt2
   L-Glutamate [extracellular space] + H+ [extracellular space] <-> L-Glutamate [cytosol] + H+ [cytosol]
   Genes: WP_087328812.1

25. glycerol-3-phosphate transport in via proton symport
   H+ [extracellular space] + Glycerol-3-phosphate [extracellular space] <-> H+ [cytosol] + Glycerol-3-phosphate [cytosol]
   Genes: WP_087399614.1

26. nonpolar-amino-acid-transporting ATPase, EC 3.6.3.22
   L-Leucine [extracellular space] + H2O [cytosol] + ATP [cytosol] -> L-Leucine [cytosol] + ADP [cytosol] + Phosphate [cytosol] + H+ [cytosol]
   Genes: WP_087188438.1 or WP_087400363.1 or WP_087188435.1 or WP_087188437.1 or WP_087188436.1

27. chromate transport out via proton antiport, EC 2.A.51.-.-
   chromate [cytosol] + H+ [extracellular space] <-> chromate [extracellular space] + H+ [cytosol]
   Genes: WP_087329440.1

28. oligopeptide-transporting ATPase, EC 3.6.3.23, 3.A.1.5.-
   Cys-Gly [extracellular space] + H2O [cytosol] + ATP [cytosol] -> Cys-Gly [cytosol] + ADP [cytosol] + Phosphate [cytosol] + H+ [cytosol]
   Genes: WP_087221878.1 or WP_087328781.1 or WP_087399198.1

29. Ammonia transport via diffusion
   NH3 [extracellular space] <-> NH3 [cytosol]
   Genes: WP_087399401.1

30. arginine/ornithine antiporter (periplasm)
   L-Arginine [extracellular space] + Ornithine [cytosol] <-> Ornithine [extracellular space] + L-Arginine [cytosol]
   Genes: WP_087388280.1

31. nickel transport via ABC system, EC 3.6.3.24, 7.2.2.i
   Ni2+ [extracellular space] + H2O [cytosol] + ATP [cytosol] -> Ni2+ [cytosol] + ADP [cytosol] + Phosphate [cytosol] + H+ [cytosol]
   Genes: WP_242959239.1 or WP_087328777.1 or WP_087328779.1 or WP_087328795.1 or WP_087188203.1

32. potassium irreversible transport via proton symporter, EC 2.A.37.-.-
   K+ [extracellular space] + H+ [extracellular space] <-> K+ [cytosol] + H+ [cytosol]
   Genes: WP_087188965.1 or WP_087399534.1

33. oligopeptide-transporting ATPase, EC 3.6.3.23, 3.A.1.5.-
   Gly-Met [extracellular space] + H2O [cytosol] + ATP [cytosol] -> Gly-Met [cytosol] + ADP [cytosol] + Phosphate [cytosol] + H+ [cytosol]
   Genes: WP_087399198.1

34. phosphate-transporting ATPase, EC 3.6.3.27, 3.A.1.7.-, 7.3.2.1
   Phosphate [extracellular space] + H2O [cytosol] + ATP [cytosol] -> ADP [cytosol] + 2 Phosphate [cytosol] + H+ [cytosol]
   Genes: WP_087187822.1 or WP_087398392.1 or WP_087187821.1 or WP_087188845.1 or WP_087398520.1 or WP_087289515.1 or WP_058963701.1 or WP_087399912.1 or WP_242959233.1 or WP_087398551.1

35. nonpolar-amino-acid-transporting ATPase, EC 3.6.3.22
   L-Methionine [extracellular space] + H2O [cytosol] + ATP [cytosol] -> L-Methionine [cytosol] + ADP [cytosol] + Phosphate [cytosol] + H+ [cytosol]
   Genes: (WP_087269345.1 and WP_087269342.1) or WP_087189290.1

36. Transport of citrate, extracellular, EC 2.A.1.6.-
   Citrate [extracellular space] + H+ [extracellular space] <-> Citrate [cytosol] + H+ [cytosol]
   Genes: WP_087389087.1

37. oligopeptide-transporting ATPase, EC 3.6.3.23, 3.A.1.5.-
   ala-L-asp-L [extracellular space] + H2O [cytosol] + ATP [cytosol] -> ala-L-asp-L [cytosol] + ADP [cytosol] + Phosphate [cytosol] + H+ [cytosol]
   Genes: WP_087399198.1

38. ATP phosphohydrolase (taurine-importing), EC 3.6.3.36, 3.A.1.17.-
   Taurine [extracellular space] + H2O [cytosol] + ATP [cytosol] -> Taurine [cytosol] + ADP [cytosol] + Phosphate [cytosol] + H+ [cytosol]
   Genes: WP_087398732.1

39. Gly-Phe ABC transporters, EC 3.A.1.5.-
   Gly-Phe [extracellular space] + H2O [cytosol] + ATP [cytosol] -> ADP [cytosol] + Phosphate [cytosol] + H+ [cytosol] + Gly-Phe [cytosol]
   Genes: WP_087399198.1

40. spermidine transport via ABC system, EC 3.6.3.31
   Spermidine [extracellular space] + H2O [cytosol] + ATP [cytosol] -> Spermidine [cytosol] + ADP [cytosol] + Phosphate [cytosol] + H+ [cytosol]
   Genes: WP_087388425.1 or WP_087399416.1 or WP_087189156.1 or WP_087399415.1

41. D-methionine transport via ABC system, EC 7.4.2.j
   D-Methionine [extracellular space] + H2O [cytosol] + ATP [cytosol] -> D-Methionine [cytosol] + ADP [cytosol] + Phosphate [cytosol] + H+ [cytosol]
   Genes: WP_087269345.1 and WP_087269342.1

42. Aspartate-H+ symport
   L-Aspartate [extracellular space] + H+ [extracellular space] <-> L-Aspartate [cytosol] + H+ [cytosol]
   Genes: WP_087328812.1

43. L-alanine transport in via proton symport
   L-Alanine [extracellular space] + H+ [extracellular space] <-> L-Alanine [cytosol] + H+ [cytosol]
   Genes: WP_087399487.1

44. Alanine-Sodium symporter
   L-Alanine [extracellular space] + Na+ [extracellular space] <-> L-Alanine [cytosol] + Na+ [cytosol]
   Genes: WP_087399487.1

45. Gly-Cys ABC transporters, EC 3.A.1.5.-
   Gly-Cys [extracellular space] + H2O [cytosol] + ATP [cytosol] -> ADP [cytosol] + Phosphate [cytosol] + H+ [cytosol] + Gly-Cys [cytosol]
   Genes: WP_087330207.1 or WP_087400167.1 or WP_087399198.1

46. putrescine transport via ABC system, EC 3.6.3.31
   Putrescine [extracellular space] + H2O [cytosol] + ATP [cytosol] -> Putrescine [cytosol] + ADP [cytosol] + Phosphate [cytosol] + H+ [cytosol]
   Genes: WP_087388425.1 or WP_087399416.1 or WP_087189156.1 or WP_087399415.1

47. Xanthine ion-coupled transport, EC 2.A.40.-.-
   XAN [extracellular space] + H+ [extracellular space] <-> H+ [cytosol] + XAN [cytosol]
   Genes: WP_087329888.1 or WP_087398385.1

48. NADH dehydrogenase (ubiquinone-8 & 3.5 protons), EC 1.6.5.3
   NADH [cytosol] + 4.5 H+ [cytosol] + Ubiquinone-8 [cytosol] <-> NAD [cytosol] + 3.5 H+ [extracellular space] + Ubiquinol-8 [cytosol]
   Genes: WP_087399101.1 and WP_087399146.1

49. oligopeptide-transporting ATPase, EC 3.6.3.23, 3.A.1.5.-
   Gly-Gln [extracellular space] + H2O [cytosol] + ATP [cytosol] -> ADP [cytosol] + Phosphate [cytosol] + H+ [cytosol] + Gly-Gln [cytosol]
   Genes: WP_087399198.1

50. riboflavin transport in via proton symport
   Riboflavin [extracellular space] + H+ [extracellular space] <-> H+ [cytosol] + Riboflavin [cytosol]
   Genes: WP_087327612.1

51. D-alanine transport via proton symport, EC 2.A.3.1.-
   D-Alanine [extracellular space] + H+ [extracellular space] <-> H+ [cytosol] + D-Alanine [cytosol]
   Genes: WP_087399487.1

52. glycine transport in via sodium symport (periplasm)
   Glycine [extracellular space] + Na+ [extracellular space] <-> Glycine [cytosol] + Na+ [cytosol]
   Genes: WP_087187692.1

53. K(+)-importing ATPase, EC 3.6.3.10, 3.6.3.12, 7.2.2.d
   H2O [cytosol] + ATP [cytosol] + K+ [extracellular space] -> ADP [cytosol] + Phosphate [cytosol] + H+ [cytosol] + K+ [cytosol]
   Genes: WP_087399106.1

54. iron (II) transport via diffusion (extracellular to periplasm)
   Fe2+ [cytosol] <-> Fe2+ [extracellular space]
   Genes: WP_087400367.1 or WP_087400009.1 or WP_087398500.1

55. Maltose-ABC transport, EC 3.6.3.18, 3.6.3.19, 3.A.1.1.-
   H2O [cytosol] + ATP [cytosol] + Maltose [extracellular space] -> ADP [cytosol] + Phosphate [cytosol] + H+ [cytosol] + Maltose [cytosol]
   Genes: WP_087188218.1 or WP_087188254.1 or WP_087399207.1

56. formate transport in via proton symport
   Formate [extracellular space] + H+ [extracellular space] <-> Formate [cytosol] + H+ [cytosol]
   Genes: WP_087398588.1

57. Gly-Try ABC transporters, EC 3.A.1.5.-
   Gly-Tyr [extracellular space] + H2O [cytosol] + ATP [cytosol] -> ADP [cytosol] + Phosphate [cytosol] + H+ [cytosol] + Gly-Tyr [cytosol]
   Genes: WP_087399198.1

58. Proton sodium antiport
   H+ [cytosol] + Na+ [extracellular space] <-> H+ [extracellular space] + Na+ [cytosol]
   Genes: WP_242959104.1 or WP_087399199.1 or WP_087400489.1 or WP_087400487.1 or WP_087399199.1 or WP_087400489.1 or WP_087400487.1 or WP_087400326.1

59. L-methionine S-oxide transport via ABC system
   L-Methionine S-oxide [extracellular space] + H2O [cytosol] + ATP [cytosol] -> L-Methionine S-oxide [cytosol] + ADP [cytosol] + Phosphate [cytosol] + H+ [cytosol]
   Genes: WP_087269345.1 and WP_087269342.1

60. Mercury (Hg+2) ABC transporter (periplasm)
   Hg2+ [cytosol] + H2O [cytosol] + ATP [cytosol] -> Hg2+ [extracellular space] + ADP [cytosol] + Phosphate [cytosol] + H+ [cytosol]
   Genes: WP_087399755.1 or WP_087399065.1 or WP_087399056.1 or WP_242959182.1 or WP_087398505.1

61. oligopeptide-transporting ATPase, EC 3.6.3.23, 3.A.1.5.-
   Ala-Leu [extracellular space] + H2O [cytosol] + ATP [cytosol] -> ADP [cytosol] + Phosphate [cytosol] + H+ [cytosol] + Ala-Leu [cytosol]
   Genes: WP_087399198.1

62. nitrate-transporting ATPase, EC 3.6.3.26, 7.3.2.e
   Nitrate [extracellular space] + H2O [cytosol] + ATP [cytosol] -> Nitrate [cytosol] + ADP [cytosol] + Phosphate [cytosol] + H+ [cytosol]
   Genes: WP_087398732.1

63. Nitrate reductase (Ubiquinol-8), EC 1.7.99.4
   H+ [extracellular space] + Nitrate [cytosol] + Ubiquinol-8 [cytosol] -> H2O [cytosol] + Nitrite [cytosol] + Ubiquinone-8 [cytosol]

64. ethanolamine transport in/out via proton symport, EC 2.A.3.5.-
   Aminoethanol [extracellular space] + H+ [extracellular space] <-> H+ [cytosol] + Aminoethanol [cytosol]
   Genes: WP_087400192.1

65. oligopeptide-transporting ATPase, EC 3.6.3.23
   gly-asp-L [extracellular space] + H2O [cytosol] + ATP [cytosol] -> ADP [cytosol] + Phosphate [cytosol] + H+ [cytosol] + gly-asp-L [cytosol]
   Genes: WP_087399198.1

66. phosphate transport in/out via three Na+ symporter, EC 2.A.58.-.-
   Phosphate [extracellular space] + 3 Na+ [extracellular space] <-> Phosphate [cytosol] + 3 Na+ [cytosol]
   Genes: WP_087398490.1

67. Dipeptide transport via ABC system (gly-pro-L), EC 3.A.1.5.-
   gly-pro-L [extracellular space] + H2O [cytosol] + ATP [cytosol] -> ADP [cytosol] + Phosphate [cytosol] + H+ [cytosol] + gly-pro-L [cytosol]
   Genes: WP_087399198.1

68. Gly-Leu ABC transporters, EC 3.A.1.5.-
   Gly-Leu [extracellular space] + H2O [cytosol] + ATP [cytosol] -> ADP [cytosol] + Phosphate [cytosol] + H+ [cytosol] + Gly-Leu [cytosol]
   Genes: WP_087399198.1

69. nonpolar-amino-acid-transporting ATPase, EC 3.6.3.22
   L-Isoleucine [extracellular space] + H2O [cytosol] + ATP [cytosol] -> ADP [cytosol] + Phosphate [cytosol] + H+ [cytosol] + L-Isoleucine [cytosol]
   Genes: WP_087188436.1 or WP_087188438.1 or WP_087400363.1 or WP_087188435.1 or WP_087188437.1

70. Biotin ABC transporter
   BIOT [extracellular space] + H2O [cytosol] + ATP [cytosol] -> ADP [cytosol] + Phosphate [cytosol] + H+ [cytosol] + BIOT [cytosol]
   Genes: WP_242959328.1 or WP_087188928.1

71. Vitamin ABC transport
   Vitamin B12 [extracellular space] + H2O [cytosol] + ATP [cytosol] -> Vitamin B12 [cytosol] + ADP [cytosol] + Phosphate [cytosol] + H+ [cytosol]
   Genes: WP_087399769.1

72. Dipeptide transport via ABC system (gly-glu)
   gly-glu-L [extracellular space] + H2O [cytosol] + ATP [cytosol] -> ADP [cytosol] + Phosphate [cytosol] + H+ [cytosol] + gly-glu-L [cytosol]
   Genes: WP_087399198.1

73. oligopeptide-transporting ATPase, EC 3.6.3.23, 3.A.1.5.-
   Ala-Gln [extracellular space] + H2O [cytosol] + ATP [cytosol] -> ADP [cytosol] + Phosphate [cytosol] + H+ [cytosol] + Ala-Gln [cytosol]
   Genes: WP_087399198.1

74. Uracil permease, EC 2.A.40.-.-
   Uracil [extracellular space] + H+ [extracellular space] <-> H+ [cytosol] + Uracil [cytosol]
   Genes: WP_087389195.1

75. Dipeptide transport via ABC system (met-ala), EC 3.A.1.5.-
   met-L-ala-L [extracellular space] + H2O [cytosol] + ATP [cytosol] -> ADP [cytosol] + Phosphate [cytosol] + H+ [cytosol] + met-L-ala-L [cytosol]
   Genes: WP_087399198.1

76. nonpolar-amino-acid-transporting ATPase, EC 3.6.3.22
   L-Valine [extracellular space] + H2O [cytosol] + ATP [cytosol] -> ADP [cytosol] + Phosphate [cytosol] + H+ [cytosol] + L-Valine [cytosol]
   Genes: WP_087188436.1 or WP_087188438.1 or WP_087400363.1 or WP_087188435.1 or WP_087188437.1

77. Dipeptide transport via ABC system (gly-asn), EC 3.A.1.5.-
   gly-asn-L [extracellular space] + H2O [cytosol] + ATP [cytosol] -> gly-asn-L [cytosol] + ADP [cytosol] + Phosphate [cytosol] + H+ [cytosol]
   Genes: WP_087399198.1

78. oligopeptide-transporting ATPase, EC 3.6.3.23, 3.A.1.5.-
   Ala-His [extracellular space] + H2O [cytosol] + ATP [cytosol] -> ADP [cytosol] + Phosphate [cytosol] + H+ [cytosol] + Ala-His [cytosol]
   Genes: WP_087399198.1

79. Adenosylcobalamin transport via ABC system (periplasm), EC 3.6.3.33
   Calomide [extracellular space] + H2O [cytosol] + ATP [cytosol] -> ADP [cytosol] + Phosphate [cytosol] + H+ [cytosol] + Calomide [cytosol]
   Genes: WP_087399769.1

80. D-alanyl-D-alanine (DalaDala) transport via ABC system (periplasm), EC 3.6.3.23
   Ala-Ala [extracellular space] + H2O [cytosol] + ATP [cytosol] -> ADP [cytosol] + Phosphate [cytosol] + H+ [cytosol] + Ala-Ala [cytosol]
   Genes: WP_087221878.1 or WP_087328781.1 or WP_087399198.1

81. H2Ot5
   H2O [cytosol] -> H2O [extracellular space]

82. ATP phosphohydrolase (ferric-ion-transporting), EC 3.6.3.30, 7.2.2.e
   fe3 [extracellular space] + H2O [cytosol] + ATP [cytosol] -> fe3 [cytosol] + ADP [cytosol] + Phosphate [cytosol] + H+ [cytosol]

83. O2 transport via diffusion
   O2 [extracellular space] <-> O2 [cytosol]

84. CO2 transporter via diffusion
   CO2 [extracellular space] <-> CO2 [cytosol]

85. AMP transport in/out via proton symport
   AMP [extracellular space] + H+ [extracellular space] -> AMP [cytosol] + H+ [cytosol]

86. CoA transporter
   CoA [extracellular space] -> CoA [cytosol]

87. calcium transport in/out via proton antiporter, EC 2.A.19.-.-
   Ca2+ [extracellular space] + H+ [cytosol] -> Ca2+ [cytosol] + H+ [extracellular space]

88. Transport of 7,8-diaminononanoate, extracellular
   7-8-Diaminononanoate [cytosol] + H+ [cytosol] -> H+ [extracellular space] + 7-8-Diaminononanoate [extracellular space]

89. NADH dehydrogenase (demethylmenaquinone-8 & 2.8 protons), EC 1.6.5.3
   NAD [cytosol] + 2.8 H+ [extracellular space] + 2-Demethylmenaquinol 8 [cytosol] -> NADH [cytosol] + 3.8 H+ [cytosol] + 2-Demethylmenaquinone 8 [cytosol]

90. Heme transport via ABC system
   H2O [cytosol] + ATP [cytosol] + Heme [extracellular space] -> ADP [cytosol] + Phosphate [cytosol] + Heme [cytosol] + H+ [cytosol]

91. Thiamine transporter
   H+ [extracellular space] + Thiamin [extracellular space] -> H+ [cytosol] + Thiamin [cytosol]

92. ZN2t4
   Zn2+ [extracellular space] + H+ [cytosol] + K+ [cytosol] -> Zn2+ [cytosol] + H+ [extracellular space] + K+ [extracellular space]

93. L-tryptophan transport in via proton symport, EC 2.A.3.1.-
   L-Tryptophan [extracellular space] + H+ [extracellular space] -> L-Tryptophan [cytosol] + H+ [cytosol]

94. NADP transporter
   NADP [extracellular space] -> NADP [cytosol]

95. manganese transport in via proton symport, EC 2.A.55.-.-
   Mn2+ [extracellular space] + H+ [extracellular space] -> Mn2+ [cytosol] + H+ [cytosol]

96. Transport of 8-amino-7-oxononanoate, extracellular
   H+ [extracellular space] + 8-Amino-7-oxononanoate [extracellular space] -> H+ [cytosol] + 8-Amino-7-oxononanoate [cytosol]

97. folate transport via proton simport
   H+ [extracellular space] + Folate [extracellular space] -> H+ [cytosol] + Folate [cytosol]

98. 1,2 diacylglycerol transport via flipping (periplasm to cytoplasm, n-C18:0)
   1,2-Diacyl-sn-glycerol dioctadecanoyl [extracellular space] -> 1,2-Diacyl-sn-glycerol dioctadecanoyl [cytosol]

99. ATP phosphohydrolase (disaccharide-importing), EC 3.6.3.18
   H2O [cytosol] + ATP [cytosol] + Sucrose [extracellular space] -> ADP [cytosol] + Phosphate [cytosol] + H+ [cytosol] + Sucrose [cytosol]

100. Reduced glutathione via ABC system (periplasm), EC 7.4.2.i
   H2O [cytosol] + ATP [cytosol] + GSH [extracellular space] -> ADP [cytosol] + Phosphate [cytosol] + GSH [cytosol] + H+ [cytosol]

101. Chloride/proton antiport
   H+ [cytosol] + 2 Cl- [extracellular space] -> H+ [extracellular space] + 2 Cl- [cytosol]

102. TRANS-RXNBWI-115525
   H+ [cytosol] + fe3 [extracellular space] -> H+ [extracellular space] + fe3 [cytosol]

103. Copper transport via ABC system
   Cu2+ [extracellular space] + H2O [cytosol] + ATP [cytosol] -> Cu2+ [cytosol] + ADP [cytosol] + Phosphate [cytosol] + H+ [cytosol]
   Genes: WP_087399755.1 or WP_087399065.1 or WP_087399056.1 or WP_242959182.1 or WP_087398505.1

104. Copper-transporting ATPase, EC 3.6.3.-, 3.6.3.4, 3.A.3.-.-
   H2O [cytosol] + ATP [cytosol] + Cu2+ [cytosol] -> ADP [cytosol] + Phosphate [cytosol] + Cu2+ [extracellular space] + H+ [cytosol]
   Genes: WP_087399755.1 or WP_087399065.1 or WP_087399056.1 or WP_242959182.1 or WP_087398505.1

105. Cobalt-ABC transport
   Co2+ [extracellular space] + H2O [cytosol] + ATP [cytosol] -> ADP [cytosol] + Phosphate [cytosol] + H+ [cytosol] + Co2+ [cytosol]
   Genes: WP_087398806.1 or WP_087270639.1 or WP_087398805.1 or WP_087398804.1

106. cobalt (Co+2) transport via diffusion (extracellular to periplasm)
   Co2+ [cytosol] <-> Co2+ [extracellular space]
   Genes: WP_242959364.1

107. magnesium transport in/out via permease (no H+), EC 1.A.35.-.-
   Mg [cytosol] <-> Mg [extracellular space]
   Genes: WP_242959364.1

108. Mg2+-importing ATPase, EC 3.6.3.2, 7.2.2.m
   H2O [cytosol] + ATP [cytosol] + Mg [extracellular space] -> ADP [cytosol] + Phosphate [cytosol] + H+ [cytosol] + Mg [cytosol]

109. magnesium (Mg+2) transport in/out via proton antiport (periplasm)
   2 H+ [cytosol] + Mg [extracellular space] -> 2 H+ [extracellular space] + Mg [cytosol]

110. cytochrome-aa oxidase (2 protons translocated)
   cytochrome-aa-red [cytosol] + 0.5 O2 [cytosol] + 4 H+ [cytosol] -> cytochrome-aa-ox [cytosol] + H2O [cytosol] + 2 H+ [extracellular space]

111. cytochrome-aa reductase (menaquinol: 2 protons)
   Menaquinol 8 [cytosol] + cytochrome-aa-ox [cytosol] -> 2 H+ [extracellular space] + Menaquinone 8 [cytosol] + cytochrome-aa-red [cytosol]

Genes: WP_087388895.1, WP_087399807.1, WP_242959397.1, WP_087388894.1, WP_087269345.1, WP_087269342.1, WP_087399755.1, WP_087399065.1, WP_087399056.1, WP_242959182.1, WP_087398505.1, WP_087399198.1, WP_206407223.1, WP_087399820.1, WP_087399769.1, WP_087399226.1, WP_087328812.1, WP_087399614.1, WP_087188438.1, WP_087400363.1, WP_087188435.1, WP_087188437.1, WP_087188436.1, WP_087329440.1, WP_087221878.1, WP_087328781.1, WP_087399401.1, WP_087388280.1, WP_242959239.1, WP_087328777.1, WP_087328779.1, WP_087328795.1, WP_087188203.1, WP_087188965.1, WP_087399534.1, WP_087187822.1, WP_087398392.1, WP_087187821.1, WP_087188845.1, WP_087398520.1, WP_087289515.1, WP_058963701.1, WP_087399912.1, WP_242959233.1, WP_087398551.1, WP_087189290.1, WP_087389087.1, WP_087398732.1, WP_087388425.1, WP_087399416.1, WP_087189156.1, WP_087399415.1, WP_087399487.1, WP_087330207.1, WP_087400167.1, WP_087329888.1, WP_087398385.1, WP_087399101.1, WP_087399146.1, WP_087327612.1, WP_087187692.1, WP_087399106.1, WP_087400367.1, WP_087400009.1, WP_087398500.1, WP_087188218.1, WP_087188254.1, WP_087399207.1, WP_087398588.1, WP_242959104.1, WP_087399199.1, WP_087400489.1, WP_087400487.1, WP_087400326.1, WP_087398806.1, WP_087270639.1, WP_087398805.1, WP_087398804.1, WP_242959364.1, WP_087400192.1, WP_087189431.1, WP_087398490.1, WP_242959328.1, WP_087188928.1, WP_087389195.1

Subsystem: Transport